# Phosphatidylethanolamine Biosynthesis PE(22:4(7Z,10Z,13Z,16Z)/22:1(13Z)) (SMP0015743, PW016615)

Organism: Homo sapiens
Category: Metabolite Pathway / Metabolic

## Description
Phosphatidylethanolamines (PE) are a class of phospholipids that incorporate a phosphoric acid headgroup into a diacylglycerol backbone. They are the second most abundant phospholipid in eukaryotic cell membranes, and contrary to phosphatidylcholine, it is concentrated with phosphatidylserine in the cell membrane's inner leaflet. In Homo sapiens, there exist two phosphatidylethanolamine biosynthesis pathways. In the visualization, all enzymes that are dark green in colour are membrane-localized. The first pathway synthesizes phosphatidylethanolamine from ethanolamine via the Kennedy pathway. First, the cytosol-localized enzyme choline/ethanolamine kinase catalyzes the conversion of choline into phosphocholine. Second, choline-phosphate cytidylyltransferase, localized to the endoplasmic reticulum membrane, catalyzes the conversion of phosphocholine to CDP-choline. Last, choline/ethanolaminephosphotransferase catalyzes phosphatidylcholine biosynthesis from CDP-choline. It requires either magnesium or manganese ions as cofactors. Phosphatidylethanolamine is also synthesized from phosphatidylserine at the mitochondrial inner membrane by phosphatidylserine decarboxylase. Phosphatidylserine, itself, is synthesized using a base-exchange reaction with phosphatidylcholine. This reaction is catalyzed by phosphatidylserine synthase which is located in the endoplasmic reticulum membrane.

## Proteins
Phosphatidylserine synthase 1 (PTDSS1, P48651); Phosphatidylserine decarboxylase proenzyme (PISD, Q9UG56); Ethanolamine-phosphate cytidylyltransferase (PCYT2, Q99447); Choline/ethanolaminephosphotransferase 1 (CEPT1, Q9Y6K0); Choline kinase alpha (CHKA, P35790)

## Metabolites
Adenosine diphosphate; Adenosine triphosphate; CDP-Ethanolamine; Carbon dioxide; Choline; Cytidine monophosphate; Cytidine triphosphate; DG(22:4(7Z,10Z,13Z,16Z)/22:1(13Z)/0:0); Ethanolamine; Hydrogen Ion; L-Serine; O-Phosphoethanolamine; PC(22:4(7Z,10Z,13Z,16Z)/22:1(13Z)); PE(22:4(7Z,10Z,13Z,16Z)/22:1(13Z)); PS(22:4(7Z,10Z,13Z,16Z)/22:1(13Z)); Pyrophosphate

## Reactions
1. PC(22:4(7Z,10Z,13Z,16Z)/22:1(13Z)) + L-Serine => Choline + PS(22:4(7Z,10Z,13Z,16Z)/22:1(13Z)); catalyst: Phosphatidylserine synthase 1 (PTDSS1); EC 2.7.8.-
2. PS(22:4(7Z,10Z,13Z,16Z)/22:1(13Z)) => Carbon dioxide + PE(22:4(7Z,10Z,13Z,16Z)/22:1(13Z)); catalyst: Phosphatidylserine decarboxylase proenzyme (PISD)
3. Ethanolamine + Adenosine triphosphate => Adenosine diphosphate + Hydrogen Ion + O-Phosphoethanolamine; catalyst: Choline kinase alpha (CHKA); EC 2.7.1.82
4. Cytidine triphosphate + O-Phosphoethanolamine => CDP-Ethanolamine + Pyrophosphate; catalyst: Ethanolamine-phosphate cytidylyltransferase (PCYT2); EC 2.7.7.14
5. CDP-Ethanolamine + DG(22:4(7Z,10Z,13Z,16Z)/22:1(13Z)/0:0) => Cytidine monophosphate + PE(22:4(7Z,10Z,13Z,16Z)/22:1(13Z)); catalyst: Choline/ethanolaminephosphotransferase 1 (CEPT1)

## Linked pathways
Phosphatidylcholine Biosynthesis via PC(22:4(7Z,10Z,13Z,16Z)/22:1(13Z))

## References
PMID 22791820, PMID 10893425, PMID 19915674, PMID 1618328, PMID 16554811, PMID 15489334, PMID 9083101, PMID 14702039